Citric Acid Cycle in Mycobacterium tuberculosis H37Rv
Subsystem of iNJ661v_SBML_xml (Fxe/biomodels), a genome-scale metabolic model of Mycobacterium tuberculosis H37Rv. It holds 19 reactions and 29 genes.

1. pyruvate carboxylase (PC), EC 6.4.1.1
   ATP + Bicarbonate + Pyruvate => ADP + H + Oxaloacetate + Phosphate  (cytoplasm)
   Genes: dut [Rv2697c] or pca [Rv2967c]

2. Citrate lyase reversible (CITLr)
   Citrate <=> Acetate + Oxaloacetate  (cytoplasm)
   Genes: citE [Rv2498c] or Rv2075c

3. citrate synthase (CS), EC 2.3.3.1, 2.3.3.16, 2.3.3.3
   Acetyl-CoA + H2O + Oxaloacetate => Citrate + Coenzyme-A + H  (cytoplasm)
   Genes: citA [Rv0889c] or gltA2 [Rv0896] or prpC [Rv1131]

4. aconitase (ACONT), EC 4.2.1.3
   Citrate <=> Isocitrate  (cytoplasm)
   Genes: acn [Rv1475c]

5. isocitrate dehydrogenase NADP (ICDHy)
   Isocitrate + Nicotinamide-adenine-dinucleotide-phosphate => 2-Oxoglutarate + CO2 + Nicotinamide-adenine-dinucleotide-phosphate-reduced  (cytoplasm)
   Genes: icd1 [Rv3339c] or icd2 [Rv0066c]

6. 2 oxoglutarate decarboxylase (OXGDC), EC 4.1.1.71
   2-Oxoglutarate + H => CO2 + Succinic-semialdehyde  (cytoplasm)
   Genes: Rv1248c

7. oxoglutarate dehydrogenase dihydrolipoamide S succinyltransferase (AKGDb), EC 2.3.1.61
   Coenzyme-A + S-Succinyldihydrolipoamide => Dihydrolipoamide + Succinyl-CoA  (cytoplasm)
   Genes: dlaT [Rv2215]

8. pyruvate dehydrogenase dihydrolipoamide dehydrogenase (PDHc)
   Dihydrolipoamide + Nicotinamide-adenine-dinucleotide => H + Lipoamide + Nicotinamide-adenine-dinucleotide-reduced  (cytoplasm)
   Genes: lpdC [Rv0462] or Rv0843

9. malate dehydrogenase (MDH), EC 1.1.1.299, 1.1.1.37
   L-Malate + Nicotinamide-adenine-dinucleotide <=> H + Nicotinamide-adenine-dinucleotide-reduced + Oxaloacetate  (cytoplasm)
   Genes: mdh [Rv1240]

10. phosphoenolpyruvate carboxykinase GTP (PEPCK_re), EC 4.1.1.32
   GTP + Oxaloacetate <=> CO2 + GDP + Phosphoenolpyruvate  (cytoplasm)
   Genes: pckA [Rv0211]

11. phosphoenolpyruvate carboxykinase (PPCKr)
   ATP + Oxaloacetate <=> ADP + CO2 + Phosphoenolpyruvate  (cytoplasm)
   Genes: pckA [Rv0211]

12. succinyl CoA synthetase ADP forming (SUCOAS), EC 6.2.1.5
   ATP + Coenzyme-A + Succinate <=> ADP + Phosphate + Succinyl-CoA  (cytoplasm)
   Genes: sucC [Rv0951] and sucD [Rv0952]

13. fumarate reductase (FRD), EC 1.3.5.1
   Flavin-adenine-dinucleotide-reduced + Fumarate <=> Flavin-adenine-dinucleotide-oxidized + Succinate  (cytoplasm)
   Genes: frdA [Rv1552] and frdB [Rv1553] and frdC [Rv1554] and frdD [Rv1555]

14. succinate dehydrogenase (SUCD1i)
   Flavin-adenine-dinucleotide-oxidized + Succinate <=> Flavin-adenine-dinucleotide-reduced + Fumarate  (cytoplasm)
   Genes: (sdhC [Rv3316] and sdhD [Rv3317] and sdhA [Rv3318] and sdhB [Rv3319]) or (Rv0247c and sdhC [Rv3316] and sdhD [Rv3317] and sdhA [Rv3318]) or (Rv0248c and sdhC [Rv3316] and sdhD [Rv3317] and sdhA [Rv3318])

15. fumarate reductase (FRD2)
   Fumarate + Menaquinol-8 <=> Menaquinone-8 + Succinate  (cytoplasm)
   Genes: (sdhC [Rv3316] and sdhD [Rv3317] and sdhA [Rv3318] and sdhB [Rv3319]) or (Rv0247c and sdhC [Rv3316] and sdhD [Rv3317] and sdhA [Rv3318]) or (Rv0248c and sdhC [Rv3316] and sdhD [Rv3317] and sdhA [Rv3318])

16. fumarate reductase (FRD3), EC 1.3.99.1
   2-Demethylmenaquinol-8 + Fumarate <=> 2-Demethylmenaquinone-8 + Succinate  (cytoplasm)
   Genes: (sdhC [Rv3316] and sdhD [Rv3317] and sdhA [Rv3318] and sdhB [Rv3319]) or (Rv0247c and sdhC [Rv3316] and sdhD [Rv3317] and sdhA [Rv3318]) or (Rv0248c and sdhC [Rv3316] and sdhD [Rv3317] and sdhA [Rv3318])

17. fumarate reductase (FRD5), EC 1.3.99.1
   Fumarate + Menaquinol-6 <=> Menaquinone-6 + Succinate  (cytoplasm)
   Genes: frdA [Rv1552] and frdB [Rv1553] and frdC [Rv1554] and frdD [Rv1555]

18. Propanoyl CoA succinate CoA transferase (PPCSCT), EC 2.8.3.1
   Propanoyl-CoA + Succinate => Propionate-n-C30 + Succinyl-CoA  (cytoplasm)

19. fumarase (FUM), EC 4.2.1.2
   Fumarate + H2O <=> L-Malate  (cytoplasm)
   Genes: fum [Rv1098c]